# Ubiquinone and other terpenoid-quinone biosynthesis - Bacillus licheniformis DSM 13 = ATCC 14580
KEGG pathway bld00130
Organism: Bacillus licheniformis DSM 13 = ATCC 14580 (Prokaryotes > Bacteria > Bacilli > Bacillus)
Genes are placed on KEGG's reference pathway by orthology. The organism may not use every step.
Class: Metabolism > Metabolism of cofactors and vitamins

Ubiquinone (UQ), also called coenzyme Q, and plastoquinone (PQ) are electron carriers in oxidative phosphorylation and photosynthesis, respectively. The quinoid nucleus of ubiquinone is derived from the shikimate pathway; 4-hydroxybenzoate is directly formed from chorismate in bacteria, while it can be formed from either chorismate or tyrosine in yeast. The following biosynthesis of terpenoid moiety involves reactions of prenylation, decarboxylation, and three hydroxylations alternating with three methylations. The order of these reactions are somewhat different between bacteria and yeast. Phylloquinone (vitamin K1), menaquinone (vitamin K2), and tocopherol (vitamin E) are fat-soluble vitamins. Phylloquinone is a compound present in all photosynthetic plants serving as a cofactor for photosystem I-mediated electron transport. Menaquinone is an obligatory component of the electron-transfer pathway in bacteria.

## Menaquinone biosynthesis, chorismate (+ polyprenyl-PP) => menaquinol (module M00116, complete in this genome)
(1) Chorismate <=> Isochorismate (R01717, EC 5.4.4.2). Catalysed by isochorismate synthase: dhbC (BLi03901); menaquinone-specific isochorismate synthase: menF (BLi03223).
(2) Isochorismate => 2-Succinyl-5-enolpyruvyl-6-hydroxy-3-cyclohexene-1-carboxylate. Isochorismate + 2-Oxoglutarate <=> 2-Succinyl-5-enolpyruvyl-6-hydroxy-3-cyclohexene-1-carboxylate + CO2 (R08165, EC 2.2.1.9). Catalysed by 2-succinyl-5-enolpyruvyl-6-hydroxy-3-cyclohexene-1-carboxylate synthase: menD (BLi03222).
(3) 2-Succinyl-5-enolpyruvyl-6-hydroxy-3-cyclohexene-1-carboxylate => (1R,6R)-6-Hydroxy-2-succinylcyclohexa-2,4-diene-1-carboxylate. 2-Succinyl-5-enolpyruvyl-6-hydroxy-3-cyclohexene-1-carboxylate <=> (1R,6R)-6-Hydroxy-2-succinylcyclohexa-2,4-diene-1-carboxylate + Pyruvate (R08166, EC 4.2.99.20). Catalysed by 2-succinyl-6-hydroxy-2,4-cyclohexadiene-1-carboxylate synthase: ytxM (BLi03221).
(4) (1R,6R)-6-Hydroxy-2-succinylcyclohexa-2,4-diene-1-carboxylate => 2-Succinylbenzoate. 2-Succinylbenzoate + H2O <=> (1R,6R)-6-Hydroxy-2-succinylcyclohexa-2,4-diene-1-carboxylate (R04031, EC 4.2.1.113). Catalysed by o-succinylbenzoate synthase: menC (BLi03218).
(5) 2-Succinylbenzoate => 2-Succinylbenzoyl-CoA. ATP + 2-Succinylbenzoate + CoA <=> AMP + Diphosphate + 2-Succinylbenzoyl-CoA (R04030, EC 6.2.1.26). Catalysed by o-succinylbenzoate---CoA ligase: menE (BLi03219).
(6) 2-Succinylbenzoyl-CoA <=> 1,4-Dihydroxy-2-naphthoyl-CoA. 2-Succinylbenzoyl-CoA <=> 1,4-Dihydroxy-2-naphthoyl-CoA + H2O (R07263, EC 4.1.3.36). Catalysed by naphthoate synthase: menB (BLi03220).
(7) 1,4-Dihydroxy-2-naphthoyl-CoA => 1,4-Dihydroxy-2-naphthoate. 1,4-Dihydroxy-2-naphthoyl-CoA + H2O <=> 1,4-Dihydroxy-2-naphthoate + CoA (R07262, EC 3.1.2.28). Catalysed by 1,4-dihydroxy-2-naphthoyl-CoA hydrolase: yuxO (BLi03352).
(8) 1,4-Dihydroxy-2-naphthoate + all-trans-Polyprenyl diphosphate => Demethylmenaquinol. all-trans-Polyprenyl diphosphate + 1,4-Dihydroxy-2-naphthoate <=> Demethylmenaquinol + Diphosphate + CO2 (R10757, EC 2.5.1.74). Catalysed by 1,4-dihydroxy-2-naphthoate polyprenyltransferase: menA (BLi03224).
(9) Demethylmenaquinol => Menaquinol. Demethylmenaquinol + S-Adenosyl-L-methionine <=> Menaquinol + S-Adenosyl-L-homocysteine (R09736, EC 2.1.1.163). Catalysed by demethylmenaquinone methyltransferase / 2-methoxy-6-polyprenyl-1,4-benzoquinol methylase: menH (BLi02410).

## Further reactions
2-Methoxy-6-all-trans-polyprenyl-1,4-benzoquinol => 5-Methoxy-2-methyl-3-(all-trans-polyprenyl)benzene-1,4-diol. S-Adenosyl-L-methionine + 2-Methoxy-6-all-trans-polyprenyl-1,4-benzoquinol <=> S-Adenosyl-L-homocysteine + 5-Methoxy-2-methyl-3-(all-trans-polyprenyl)benzene-1,4-diol (R09737, EC 2.1.1.201). Catalysed by demethylmenaquinone methyltransferase / 2-methoxy-6-polyprenyl-1,4-benzoquinol methylase: menH.
4-Hydroxy-3-polyprenylbenzoate => 2-Polyprenylphenol. 2-Polyprenylphenol + CO2 <=> 4-Hydroxy-3-polyprenylbenzoate (R04985, EC 4.1.1.98). Catalysed by flavin prenyltransferase: bsdB (BLi00426).
Phylloquinone => Phylloquinol. Phylloquinone + NADH + H+ <=> Phylloquinol + NAD+ (R03816, EC 1.6.5.2). Catalysed by NAD(P)H dehydrogenase (quinone): BLi00867; NAD(P)H dehydrogenase (quinone): yhcB (BLi00966), wrbA (BLi02026); NAD(P)H dehydrogenase (quinone): BLi00243.
Menaquinone => Menaquinol. Menaquinone + H+ + NADH <=> Menaquinol + NAD+ (R02964, EC 1.6.5.2). Catalysed by NAD(P)H dehydrogenase (quinone): BLi00867; NAD(P)H dehydrogenase (quinone): yhcB, wrbA; NAD(P)H dehydrogenase (quinone): BLi00243.
2-Polyprenyl-6-methoxy-1,4-benzoquinone + S-Adenosyl-L-methionine <=> 2-Polyprenyl-3-methyl-6-methoxy-1,4-benzoquinone + S-Adenosyl-L-homocysteine (R08774). Catalysed by demethylmenaquinone methyltransferase / 2-methoxy-6-polyprenyl-1,4-benzoquinol methylase: menH.

## Modules complete in this genome
Menaquinone biosynthesis, chorismate (+ polyprenyl-PP) => menaquinol (M00116)
